adenine and adenosine salvage III in an organism or community that the file does not name
Subsystem of Generated by homology with MetaCyc database (JunGeng/Microbiota-D3), a genome-scale metabolic model of an organism or community that the file does not name. It holds 3 reactions and 2 genes.

- inosine + phosphate <=> hypoxanthine + alpha-D-ribose-1-phosphate in the system. inosine phosphorylase (EC 2.4.2.1), encoded by WP_003527682.1. PMID 11337031.
- hypoxanthine + 5-phospho-alpha-D-ribose 1-diphosphate => IMP + diphosphate in the system. hypoxanthine phosphoribosyltransferase (EC 2.4.2.8), encoded by WP_003531778.1.
- adenosine + phosphate <=> adenine + alpha-D-ribose-1-phosphate in the system. adenosine phosphorylase (EC 2.4.2.1), encoded by WP_003527682.1.